ethylene biosynthesis II (microbes) in an organism or community that the file does not name
Subsystem of filtered-Reactions.tbl (DriesClose/Validation-PaRMMoSaHN), a genome-scale metabolic model of an organism or community that the file does not name. It holds 6 reactions and 1 gene.

1. L-Glutamate 5-semialdehyde:NAD+ oxidoreductase (rxn00183_c0), EC 1.2.1.88, 1.5.1.12
   H2O + NAD + L-Glutamate5-semialdehyde -> 2 H+ + L-Glutamate + NADH  (cytosol)
   Genes: BCPNCO_18690

2. (S)-1-pyrroline-5-carboxylate:NAD+ oxidoreductase (rxn00503_c0), EC 1.2.1.88, 1.5.1.12
   2 H2O + NAD + 1-Pyrroline-5-carboxylate -> H+ + L-Glutamate + NADH  (cytosol)
   Genes: BCPNCO_18690

3. (S)-1-pyrroline-5-carboxylate:NADP+ oxidoreductase (rxn00504_c0), EC 1.2.1.88, 1.5.1.12
   2 H2O + NADP + 1-Pyrroline-5-carboxylate -> H+ + L-Glutamate + NADPH  (cytosol)
   Genes: BCPNCO_18690

4. L-1-Pyrroline-3-hydroxy-5-carboxylate:NAD+ oxidoreductase (rxn03071_c0), EC 1.2.1.88, 1.5.1.12
   2 H2O + NAD + 3-Hydroxy-L-1-pyrroline-5-carboxylate <-> H+ + NADH + 4-Hydroxy-L-glutamate  (cytosol)
   Genes: BCPNCO_18690

5. L-1-Pyrroline-3-hydroxy-5-carboxylate:NADP+ oxidoreductase (rxn03072_c0), EC 1.2.1.88, 1.5.1.12
   2 H2O + NADP + 3-Hydroxy-L-1-pyrroline-5-carboxylate <-> H+ + NADPH + 4-Hydroxy-L-glutamate  (cytosol)
   Genes: BCPNCO_18690

6. L-erythro-4-Hydroxyglutamate:NAD+ oxidoreductase (rxn03424_c0), EC 1.2.1.88, 1.5.1.12
   2 H+ + NADH + 4-Hydroxy-L-glutamate <-> H2O + NAD + L-4-Hydroxyglutamatesemialdehyde  (cytosol)
   Genes: BCPNCO_18690